One subsystem of Lactobacillus salivarius strain NCIMB8816 (Tjmoutinho/Lactobacillus), a genome-scale metabolic model of Ligilactobacillus salivarius: 8 reactions and 12 genes.
The model file names no subsystems; reactions are grouped by the subsystem or pathway that their identifiers have in BiGG, VMH, KEGG or MetaCyc, so a group may be only a fragment of its pathway.

reaction | equation | compartment | EC | gene rule | PMID
(R)-Lactate:ferricytochrome-c 2-oxidoreductase | 2 Cytochrome c3+ + D-Lactate ⇌ Pyruvate + 2 H+ + 2 Cytochrome c2+ | cytosol | 1.1.2.4 | 1624__SBML_DOT/SBML_DOT__peg_._1105 or 1624__SBML_DOT/SBML_DOT__peg_._889 | -
Pyruvate:oxygen 2-oxidoreductase (phosphorylating) | O2 + Phosphate + Pyruvate + H+ → CO2 + H2O2 + Acetylphosphate | cytosol | 1.2.3.3 | 1624__SBML_DOT/SBML_DOT__peg_._27 or 1624__SBML_DOT/SBML_DOT__peg_._297 | -
Acetyl phosphate phosphohydrolase | H2O + Acetylphosphate → Phosphate + Acetate + H+ | cytosol | 3.6.1.7 | 1624__SBML_DOT/SBML_DOT__peg_._1277 | -
(R)-Lactate:NAD+ oxidoreductase | NAD + D-Lactate ⇌ NADH + Pyruvate + H+ | cytosol | 1.1.1.28 | (1624__SBML_DOT/SBML_DOT__peg_._1105 or 1624__SBML_DOT/SBML_DOT__peg_._889) or (1624__SBML_DOT/SBML_DOT__peg_._1105 or 1624__SBML_DOT/SBML_DOT__peg_._889) | -
(S)-Lactate:ferricytochrome-c 2-oxidoreductase | 2 Cytochrome c3+ + L-Lactate ⇌ Pyruvate + 2 H+ + 2 Cytochrome c2+ | cytosol | 1.1.2.3 | 1624__SBML_DOT/SBML_DOT__peg_._1401 or 1624__SBML_DOT/SBML_DOT__peg_._287 or 1624__SBML_DOT/SBML_DOT__peg_._509 | -
Acetyl-CoA:formate C-acetyltransferase | Acetyl-CoA + Formate ⇌ CoA + Pyruvate | cytosol | 2.3.1.54 | 1624__SBML_DOT/SBML_DOT__peg_._879 or 1624__SBML_DOT/SBML_DOT__peg_._878 | -
oxaloacetate carboxy-lyase (pyruvate-forming) | Oxaloacetate + H+ → CO2 + Pyruvate | cytosol | 1.1.1.38, 1.1.1.40, 4.1.1.112 | 1624__SBML_DOT/SBML_DOT__peg_._1435 | -
(S)-malate:NAD+ oxidoreductase (decarboxylating) | NAD + L-Malate → NADH + CO2 + Pyruvate | cytosol | 1.1.1.38, 1.1.1.39 | 1624__SBML_DOT/SBML_DOT__peg_._234 | -

Genes: 1624__SBML_DOT/SBML_DOT__peg_._27, 1624__SBML_DOT/SBML_DOT__peg_._297, 1624__SBML_DOT/SBML_DOT__peg_._1105, 1624__SBML_DOT/SBML_DOT__peg_._889, 1624__SBML_DOT/SBML_DOT__peg_._1435, 1624__SBML_DOT/SBML_DOT__peg_._1401, 1624__SBML_DOT/SBML_DOT__peg_._287, 1624__SBML_DOT/SBML_DOT__peg_._509, 1624__SBML_DOT/SBML_DOT__peg_._234, 1624__SBML_DOT/SBML_DOT__peg_._1277, 1624__SBML_DOT/SBML_DOT__peg_._879, 1624__SBML_DOT/SBML_DOT__peg_._878

Subsystem: Pyruvate metabolism